Path2Models BMID000000141400: Biosynthesis of vancomycin group antibiotics
Organism: Lawsonia intracellularis (strain PHE/MN1-00)
1 reaction and 3 genes.
The model assigns no subsystems; reactions are grouped by the KEGG pathway of their KEGG reaction, so a group may be only a fragment of its pathway. Arrows are two-way because the pipeline did not curate directions.

- H2O + dTDP-4-dehydro-6-deoxy-alpha-D-glucose <=> dTDP-alpha-D-glucose in the intracellular. dTDPglucose 4,6-hydro-lyase (EC 4.2.1.46), encoded by LI1066 or MetaCyc_GH6E_484_MONOMER or MetaCyc_GH6E_1109_MONOMER.

Genes: LI1066, MetaCyc_GH6E_484_MONOMER, MetaCyc_GH6E_1109_MONOMER